Drug metabolism in Helicobacter pylori HP260BFii
Subsystem of AGORA2 Helicobacter pylori HP260BFii, a genome-scale metabolic model of Helicobacter pylori HP260BFii, version 2.01. It holds 4 reactions and 1 gene.
Reactions are grouped by the subsystem they have in other AGORA2 strains.

1. Chloramphenicol Microbiota nitroreduction
   Chloramphenicol + H+ + NADPH <-> H2O + NADP+ + Nitrosochloramphenicol  (cytoplasm)
   Genes: 1159079.3.1388.peg

2. Cytochrome Cbb3 oxidase (Ubiquinol), periplasmatic
   4 H+ [cytoplasm] + 0.5 O2 [cytoplasm] + Ubiquinol-8 [cytoplasm] -> H2O [cytoplasm] + 4 H+ [periplasm] + Ubiquinone-8 [cytoplasm]

3. Clonazepam Microbiota nitroreduction
   Clonazepam + 3 H+ + 3 NADPH <-> 7-Aminoclonazepam + 2 H2O + 3 NADP+  (cytoplasm)
   Genes: 1159079.3.1388.peg

4. Nitrazepam Microbiota nitroreduction
   3 H+ + 3 NADPH + Nitrazepam, Benzalin, Neozepam <-> 7-Amino Nitrozepam + 2 H2O + 3 NADP+  (cytoplasm)
   Genes: 1159079.3.1388.peg